Cysteine and methionine metabolism in Lacticaseibacillus rhamnosus
Subsystem of Lactobacillus rhamnosus LR231 (Tjmoutinho/Lactobacillus), a genome-scale metabolic model of Lacticaseibacillus rhamnosus. It holds 9 reactions and 14 genes.
The model file names no subsystems; reactions are grouped by the subsystem or pathway that their identifiers have in BiGG, VMH, KEGG or MetaCyc, so a group may be only a fragment of its pathway.

- H2O + 5-Methylthioadenosine <-> Adenine + 5-Methylthio-D-ribose in the cytosol. Methylthioadenosine methylthioribohydrolase (EC 3.2.2.16, 3.2.2.9), encoded by 1408205_._4_._peg_._1103 and 1408205_._4_._peg_._1103.
- H2O + S-Adenosyl-homocysteine <-> Adenine + S-Ribosylhomocysteine in the cytosol. S-Adenosyl-L-homocysteine homocysteinylribohydrolase (EC 3.2.2.9), encoded by 1408205_._4_._peg_._1103 and 1408205_._4_._peg_._1103.
- Homocysteine + 5-Methyltetrahydropteroyltri-L-glutamate <-> L-Methionine + Tetrahydropteroyltri-L-glutamate in the cytosol. 5-Methyltetrahydropteroyltri-L-glutamate:L-homocysteine S-methyltransferase (EC 2.1.1.14), encoded by 1408205_._4_._peg_._479.
- H2O + ATP + L-Methionine -> Phosphate + PPi + S-Adenosyl-L-methionine + H+ in the cytosol. ATP:L-methionine S-adenosyltransferase (EC 2.5.1.6), encoded by 1408205_._4_._peg_._708 or 1408205_._4_._peg_._709.
- L-Glutamate + 4-methylthio 2-oxobutyrate <-> 2-Oxoglutarate + L-Methionine in the cytosol. 2-keto-4-methylthiobutyrate transamination (EC 2.6.1.5, 2.6.1.57), encoded by 1408205_._4_._peg_._2589.
- NAD + 3-Mercaptolactate <-> NADH + H+ + Mercaptopyruvate in the cytosol. 3-Mercaptolactate:NAD+ oxidoreductase (EC 1.1.1.27), encoded by 1408205_._4_._peg_._1126 or 1408205_._4_._peg_._2234 or 1408205_._4_._peg_._2305 or 1408205_._4_._peg_._489.
- Succinyl-CoA + L-Homoserine -> CoA + O-Succinyl-L-homoserine in the cytosol. Succinyl-CoA:L-homoserine O-succinyltransferase (EC 2.3.1.46), encoded by 1408205_._4_._peg_._453.
- H2S + O-Acetyl-L-serine -> Acetate + L-Cysteine in the cytosol. O3-acetyl-L-serine:hydrogen-sulfide 2-amino-2-carboxyethyltransferase (EC 2.5.1.47, 2.5.1.65), encoded by 1408205_._4_._peg_._454.
- H2O + L-Cysteine -> NH3 + Pyruvate + H+ + H2S in the cytosol. L-Cysteine hydrogen-sulfide-lyase (deaminating; pyruvate-forming) (EC 4.1.99.1, 4.4.1.1, 4.4.1.28), encoded by 1408205_._4_._peg_._457 or (1408205_._4_._peg_._727 or 1408205_._4_._peg_._728).

Genes: 1408205_._4_._peg_._1103, 1408205_._4_._peg_._454, 1408205_._4_._peg_._479, 1408205_._4_._peg_._457, 1408205_._4_._peg_._727, 1408205_._4_._peg_._728, 1408205_._4_._peg_._708, 1408205_._4_._peg_._709, 1408205_._4_._peg_._1126, 1408205_._4_._peg_._2234, 1408205_._4_._peg_._2305, 1408205_._4_._peg_._489, 1408205_._4_._peg_._2589, 1408205_._4_._peg_._453